One subsystem of P1_D1 (Mvgnu/glyclact), a genome-scale metabolic model of an organism or community that the file does not name: 3 reactions and 4 genes.
The model file names no subsystems; reactions are grouped by the subsystem or pathway that their identifiers have in BiGG, VMH, KEGG or MetaCyc, so a group may be only a fragment of its pathway.

1. 6 aminopenicillanic acid transport via outer membrane porin
   6 Aminopenicillanic acid [extracellular space] ⇌ 6 Aminopenicillanic acid [periplasm]
   Genes: LEKOLBFH_00526 or LEKOLBFH_01278 or LEKOLBFH_01927 or LEKOLBFH_02224
   MetaNetX MNXR95094

2. Penicillin Amidase, EC 3.5.1.11
   H2O + Penicillin G C16H18N2O4S ⇌ 6 Aminopenicillanic acid + Phenylacetic acid  (periplasm)
   KEGG R04103; MetaNetX MNXR102481

3. Penicillin transport via outer membrane porin
   Penicillin G C16H18N2O4S [extracellular space] ⇌ Penicillin G C16H18N2O4S [periplasm]
   Genes: LEKOLBFH_00526 or LEKOLBFH_01278 or LEKOLBFH_01927 or LEKOLBFH_02224
   MetaNetX MNXR102484

Genes: LEKOLBFH_00526, LEKOLBFH_01278, LEKOLBFH_01927, LEKOLBFH_02224

Subsystem: penicillin breakdown